One subsystem of Rpom_0 (C-CoMP-STC/rpom-fba), a genome-scale metabolic model of an organism or community that the file does not name: 6 reactions and 4 genes.
The model file names no subsystems; reactions are grouped by the subsystem or pathway that their identifiers have in BiGG, VMH, KEGG or MetaCyc, so a group may be only a fragment of its pathway.

1. cholesterol dehydrogenase, EC 1.1.1.145
   cholesterol + NAD+ <-> cholest-5-en-3-one + NADH + H+  (cytosol)
   Genes: x(1066)

2. RXN-17645, EC 5.1.99.4
   (25S)-3-oxocholest-4-en-26-oyl-CoA <-> (25R)-3-oxocholest-4-en-26-oyl-CoA  (cytosol)
   Genes: x(164)

3. RXN-17646
   cholest-4-en-3-one + NADH + oxygen + H+ -> (25R)-26-hydroxycholest-4-en-3-one + NAD+ + H2O  (cytosol)

4. RXN-17647
   (25R)-26-hydroxycholest-4-en-3-one + NADH + oxygen + H+ -> (25R)-26-oxocholest-4-en-3-one + NAD+ + 2 H2O  (cytosol)

5. RXN-17648
   (25R)-26-oxocholest-4-en-3-one + NADPH + oxygen -> (25R)-3-oxocholest-4-en-26-oate + NADP+ + H2O  (cytosol)

6. RXN-17650, EC 6.2.1.42
   ATP + CoA + (25R)-3-oxocholest-4-en-26-oate -> AMP + (25R)-3-oxocholest-4-en-26-oyl-CoA + diphosphate  (cytosol)
   Genes: x(1018)

Subsystem: cholesterol degradation to androstenedione II (cholesterol dehydrogenase)